A KEGG organism pathway
Organism: Pseudomonas sp. HS6 (Prokaryotes > Bacteria > other Gammaproteobacteria > Pseudomonas)
Derived from the reference map by orthology, which does not show that the pathway is active here.

[Reaction sequence 1]
1. L-Aspartate => Iminoaspartate. L-Aspartate + Oxygen <=> Iminoaspartate + Hydrogen peroxide (R00481, EC 1.4.3.16). Catalysed by L-aspartate oxidase: nadB (JJN09_00555).
2. Iminoaspartate => Quinolinate. Quinolinate + 2 H2O + Orthophosphate <=> Iminoaspartate + Glycerone phosphate (R04292, EC 2.5.1.72). Catalysed by quinolinate synthase: nadA (JJN09_14225).
3. Quinolinate => Nicotinate D-ribonucleotide. Nicotinate D-ribonucleotide + Diphosphate + CO2 <=> Quinolinate + 5-Phospho-alpha-D-ribose 1-diphosphate (R03348, EC 2.4.2.19). Catalysed by nicotinate-nucleotide pyrophosphorylase (carboxylating): JJN09_03410.
4. Nicotinate D-ribonucleotide <=> Deamino-NAD+. ATP + Nicotinate D-ribonucleotide <=> Diphosphate + Deamino-NAD+ (R03005, EC 2.7.7.18). Catalysed by nicotinate-nucleotide adenylyltransferase: nadD (JJN09_22600).
5. Deamino-NAD+ => NAD+. ATP + Deamino-NAD+ + Ammonia <=> AMP + Diphosphate + NAD+ (R00189, EC 6.3.1.5). Catalysed by NAD+ synthase: nadE (JJN09_15725).

[Further reactions]
* Succinate semialdehyde => Succinate. Succinate semialdehyde + NAD+ + H2O <=> Succinate + NADH + H+ (R00713, EC 1.2.1.16, 1.2.1.24). Catalysed by succinate-semialdehyde dehydrogenase / glutarate-semialdehyde dehydrogenase: JJN09_07675, gabD (JJN09_27615); succinate-semialdehyde dehydrogenase: JJN09_07555.
* Succinate semialdehyde => Succinate. Succinate semialdehyde + NADP+ + H2O <=> Succinate + NADPH + H+ (R00714, EC 1.2.1.16, 1.2.1.79). Catalysed by succinate-semialdehyde dehydrogenase / glutarate-semialdehyde dehydrogenase: JJN09_07675, gabD; succinate-semialdehyde dehydrogenase: JJN09_07555.
* Nicotinate D-ribonucleotide <=> Nicotinate. Nicotinate D-ribonucleotide + Diphosphate + ADP + Orthophosphate <=> Nicotinate + 5-Phospho-alpha-D-ribose 1-diphosphate + ATP + H2O + H+ (R01724, EC 6.3.4.21). Catalysed by nicotinate phosphoribosyltransferase: pncB (JJN09_15720).
* Nicotinate D-ribonucleotide => Nicotinate D-ribonucleoside. Nicotinate D-ribonucleotide + H2O <=> Nicotinate D-ribonucleoside + Orthophosphate (R03346, EC 3.1.3.5). Catalysed by 5'-nucleotidase: JJN09_05710, JJN09_17925; 5'/3'-nucleotidase: surE (JJN09_01715), JJN09_05465.
* Deamino-NAD+ => Nicotinate D-ribonucleotide. Deamino-NAD+ + H2O <=> AMP + Nicotinate D-ribonucleotide (R03004, EC 3.6.1.22, 3.6.1.9). Catalysed by NAD+ diphosphatase: nudC (JJN09_05005); nucleoside triphosphate diphosphatase: mazG (JJN09_16835).
* Nicotinamide => Nicotinate. Nicotinamide + H2O <=> Nicotinate + Ammonia (R01268, EC 3.5.1.19). Catalysed by nicotinamidase/pyrazinamidase: pncA (JJN09_04975).
* NAD+ => Nicotinamide D-ribonucleotide. NAD+ + H2O <=> AMP + Nicotinamide D-ribonucleotide (R00103, EC 3.6.1.22, 3.6.1.9). Catalysed by NAD+ diphosphatase: nudC; nucleoside triphosphate diphosphatase: mazG.
* Nicotinamide D-ribonucleotide <=> NAD+. ATP + Nicotinamide D-ribonucleotide <=> Diphosphate + NAD+ (R00137, EC 2.7.7.18). Catalysed by nicotinate-nucleotide adenylyltransferase: nadD.
* NAD+ => NADP+. ATP + NAD+ <=> ADP + NADP+ (R00104, EC 2.7.1.23). Catalysed by NAD+ kinase: JJN09_11825.
* NAD+ <=> NADP+. NADPH + NAD+ <=> NADP+ + NADH (R00112, EC 1.6.1.1). Catalysed by NAD(P) transhydrogenase: sthA (JJN09_10730).
* NAD+ <=> NADP+. NADPH + NAD+ + H+ <=> NADP+ + NADH + H+ (R13176, EC 7.1.1.1). Catalysed by proton-translocating NAD(P)+ transhydrogenase subunit alpha: JJN09_26505, JJN09_26510; proton-translocating NAD(P)+ transhydrogenase subunit beta: JJN09_26500.
* Nicotinamide D-ribonucleotide => Nicotinate D-ribonucleotide. Nicotinamide D-ribonucleotide + H2O <=> Nicotinate D-ribonucleotide + Ammonia (R02322, EC 3.5.1.42). Catalysed by nicotinamide-nucleotide amidase: JJN09_01445.
* Nicotinamide D-ribonucleotide => Nicotinamide-beta-riboside. Nicotinamide D-ribonucleotide + H2O <=> Nicotinamide-beta-riboside + Orthophosphate (R02323, EC 3.1.3.5). Catalysed by 5'-nucleotidase: JJN09_05710, JJN09_17925; 5'/3'-nucleotidase: surE, JJN09_05465.

Name of this pathway: Nicotinate and nicotinamide metabolism - Pseudomonas sp. HS6
KEGG pathway pshs00760
Class: Metabolism > Metabolism of cofactors and vitamins

[Modules complete in this genome]
* NAD biosynthesis, aspartate => quinolinate => NAD (M00115)
